EMBL GEMs Enterococcus cecorum SA3: Pyrimidine metabolism
Organism: Enterococcus cecorum SA3
4 reactions and 3 genes.
The model file names no subsystems; reactions are grouped by the subsystem or pathway that their identifiers have in BiGG, VMH, KEGG or MetaCyc, so a group may be only a fragment of its pathway.

1. DCMP deaminase (DCMPDA), EC 3.5.4.12
   DCMP + H+ + H2O <=> DUMP + Ammonium  (cytosol)
   Genes: DQL78_RS06510

2. Pyrimidine-nucleoside phosphorylase (cytosine) (PYNP1), EC 2.4.2.2
   Cytosine + Alpha-D-Ribose 1-phosphate => Cytidine + Phosphate  (cytosol)
   Genes: WP_060470851.1

3. ITP:cytidine 5'-phosphotransferase (ITCY), EC 2.7.1.48
   Cytidine + ITP => CMP + H+ + IDP  (cytosol)
   Genes: udk

4. Uridine kinase (ITP:Uridine) (URIK3), EC 2.7.1.48
   ITP + Uridine => H+ + IDP + UMP  (cytosol)
   Genes: udk

Genes: DQL78_RS06510, udk, WP_060470851.1